BC04_20 (blhansen/GEM_method_review): Transport, extracellular
Organism: an organism or community that the file does not name
146 reactions and 101 genes.
The model file names no subsystems; reactions are grouped by the subsystem or pathway that their identifiers have in BiGG, VMH, KEGG or MetaCyc, so a group may be only a fragment of its pathway.

1. 4-aminobutyrate reversible transport in via proton symport
   gamma-aminobutyric acid [extracellular space] + proton [extracellular space] <=> gamma-aminobutyric acid [cytoplasm] + proton [cytoplasm]
   Genes: HGNC:18761

2. 4-aminobutyrate reversible transport in via sodium symport (1:2)
   gamma-aminobutyric acid [extracellular space] + 2 sodium(1+) [extracellular space] <=> gamma-aminobutyric acid [cytoplasm] + 2 sodium(1+) [cytoplasm]
   Genes: HGNC:11042 or HGNC:11044 or HGNC:11045 or HGNC:11046

3. AKG transport via sodium symport
   2-oxoglutarate(2-) [extracellular space] + 3 sodium(1+) [extracellular space] <=> 2-oxoglutarate(2-) [cytoplasm] + 3 sodium(1+) [cytoplasm]
   Genes: HGNC:14430

4. Major Facilitator(MFS) TCDB:2.A.1.13.1
   acetoacetate [cytoplasm] + 2-oxoglutarate(2-) [extracellular space] <=> acetoacetate [extracellular space] + 2-oxoglutarate(2-) [cytoplasm]

5. acetoacetate transport via proton symport
   acetoacetate [extracellular space] + proton [extracellular space] <=> acetoacetate [cytoplasm] + proton [cytoplasm]
   Genes: HGNC:10922 or HGNC:10928

6. Major Facilitator(MFS) TCDB:2.A.1.13.1
   2-oxoglutarate(2-) [extracellular space] + (S)-lactate [cytoplasm] <=> 2-oxoglutarate(2-) [cytoplasm] + (S)-lactate [extracellular space]

7. folate transport by OAT1
   2-oxoglutarate(2-) [cytoplasm] + folic acid [extracellular space] + sodium(1+) [extracellular space] <=> 2-oxoglutarate(2-) [extracellular space] + folic acid [cytoplasm] + sodium(1+) [cytoplasm]
   Genes: HGNC:10970

8. TCDB:2.A.29.2.4 TCDB:2.A.29.16.1
   2-oxoglutarate(2-) [extracellular space] + sodium(1+) [extracellular space] => 2-oxoglutarate(2-) [cytoplasm] + sodium(1+) [cytoplasm]
   Genes: HGNC:14409 or HGNC:14411

9. Alanine transport (Na, H coupled)
   L-alanine [extracellular space] + proton [cytoplasm] + 2 sodium(1+) [extracellular space] <=> L-alanine [cytoplasm] + proton [extracellular space] + 2 sodium(1+) [cytoplasm]
   Genes: HGNC:18044 or HGNC:18070

10. L-alanine reversible transport via proton symport
   L-alanine [extracellular space] + proton [extracellular space] <=> L-alanine [cytoplasm] + proton [cytoplasm]
   Genes: HGNC:18761 or HGNC:18762

11. Asparagine transport (Na, H coupled)
   L-asparagine [extracellular space] + proton [cytoplasm] + 2 sodium(1+) [extracellular space] <=> L-asparagine [cytoplasm] + proton [extracellular space] + 2 sodium(1+) [cytoplasm]
   Genes: HGNC:18044 or HGNC:18070

12. Major Facilitator(MFS) TCDB:2.A.1.44.1
   L-asparagine [extracellular space] <=> L-asparagine [cytoplasm]
   Genes: HGNC:9225

13. calcium / sodium antiporter (1:3), reversible
   calcium(2+) [cytoplasm] + 3 sodium(1+) [extracellular space] <=> calcium(2+) [extracellular space] + 3 sodium(1+) [cytoplasm]
   Genes: HGNC:11068 or HGNC:11069 or HGNC:11070

14. choline, sodium cotransport
   choline [extracellular space] + sodium(1+) [extracellular space] <=> choline [cytoplasm] + sodium(1+) [cytoplasm]
   Genes: HGNC:14025

15. Choline uniport
   choline [extracellular space] <=> choline [cytoplasm]
   Genes: HGNC:10966 or HGNC:10969

16. fatty acid electroneutral transport
   all-cis-docosa-7,10,13,16-tetraenoic acid [cytoplasm] + sodium(1+) [cytoplasm] <=> all-cis-docosa-7,10,13,16-tetraenoic acid [extracellular space] + sodium(1+) [extracellular space]
   Genes: HGNC:10996 or HGNC:10999

17. fatty acid transport via diffusion
   all-cis-docosa-7,10,13,16-tetraenoic acid [extracellular space] <=> all-cis-docosa-7,10,13,16-tetraenoic acid [cytoplasm]

18. adenosine transport (Na/Adn cotransport)
   adenosine [extracellular space] + sodium(1+) [extracellular space] => adenosine [cytoplasm] + sodium(1+) [cytoplasm]
   Genes: HGNC:11001 or HGNC:11002 or HGNC:16484

19. D-fructose transport  via sodium cotransport
   D-fructose [extracellular space] + sodium(1+) [extracellular space] <=> D-fructose [cytoplasm] + sodium(1+) [cytoplasm]
   Genes: HGNC:22146 or HGNC:23155

20. D-fructose transport in via uniport
   D-fructose [extracellular space] <=> D-fructose [cytoplasm]
   Genes: HGNC:11006 or HGNC:11010 or HGNC:13445 or HGNC:13812 or HGNC:14239

21. glucose transport via sodium symport
   D-glucopyranose [extracellular space] + sodium(1+) [extracellular space] <=> D-glucopyranose [cytoplasm] + sodium(1+) [cytoplasm]
   Genes: HGNC:11037 or HGNC:11038 or HGNC:22146 or HGNC:23091 or HGNC:23155 or HGNC:28750

22. D-glucose transport in via proton symport
   D-glucopyranose [extracellular space] + 2 proton [extracellular space] <=> D-glucopyranose [cytoplasm] + 2 proton [cytoplasm]
   Genes: HGNC:11036

23. Glutamine transport (Na, H coupled)
   L-glutamine [extracellular space] + proton [cytoplasm] + 2 sodium(1+) [extracellular space] <=> L-glutamine [cytoplasm] + proton [extracellular space] + 2 sodium(1+) [cytoplasm]
   Genes: HGNC:18044 or HGNC:18070

24. Histidine transport (Na, H coupled)
   proton [cytoplasm] + L-histidine [extracellular space] + 2 sodium(1+) [extracellular space] <=> proton [extracellular space] + L-histidine [cytoplasm] + 2 sodium(1+) [cytoplasm]
   Genes: HGNC:18044

25. lactate transport by SMCT1
   (S)-lactate [extracellular space] + sodium(1+) [extracellular space] <=> (S)-lactate [cytoplasm] + sodium(1+) [cytoplasm]
   Genes: HGNC:19119

26. L-lactate reversible transport via proton symport
   proton [extracellular space] + (S)-lactate [extracellular space] <=> proton [cytoplasm] + (S)-lactate [cytoplasm]
   Genes: HGNC:10922 or HGNC:10924 or HGNC:10928 or HGNC:16270

27. sodium proton antiporter (H:NA is 1:1)
   proton [extracellular space] + sodium(1+) [cytoplasm] <=> proton [cytoplasm] + sodium(1+) [extracellular space]
   Genes: HGNC:11071 or HGNC:11072 or HGNC:11073 or HGNC:11077 or HGNC:11078

28. Alanine-Sodium symporter
   L-alanine [extracellular space] + sodium(1+) [extracellular space] => L-alanine [cytoplasm] + sodium(1+) [cytoplasm]
   Genes: HGNC:11047 or HGNC:11057 or HGNC:11060 or HGNC:11061 or HGNC:13447 or HGNC:13448 or (HGNC:13557 and HGNC:27960) or HGNC:14679 or (HGNC:27960 and HGNC:29437)

29. sodium/ammonium proton antiporter
   sodium(1+) [cytoplasm] + ammonium [extracellular space] <=> sodium(1+) [extracellular space] + ammonium [cytoplasm]
   Genes: HGNC:11071 or HGNC:11072 or HGNC:11073

30. L-asparagine transport in via sodium symport
   L-asparagine [extracellular space] + sodium(1+) [extracellular space] => L-asparagine [cytoplasm] + sodium(1+) [cytoplasm]
   Genes: HGNC:11047 or HGNC:13447 or HGNC:13448 or (HGNC:13557 and HGNC:27960) or HGNC:14679 or (HGNC:27960 and HGNC:29437)

31. Na+-K+-Cl- cotransport (NH4+)
   2 chloride [extracellular space] + sodium(1+) [extracellular space] + ammonium [extracellular space] <=> 2 chloride [cytoplasm] + sodium(1+) [cytoplasm] + ammonium [cytoplasm]
   Genes: HGNC:10910 or HGNC:10911

32. K+-Cl- cotransporter (NH4+)
   chloride [extracellular space] + ammonium [extracellular space] <=> chloride [cytoplasm] + ammonium [cytoplasm]
   Genes: HGNC:10913 or HGNC:10914 or HGNC:10915

33. Na+-K+-Cl- cotransport
   2 chloride [extracellular space] + potassium(1+) [extracellular space] + sodium(1+) [extracellular space] <=> 2 chloride [cytoplasm] + potassium(1+) [cytoplasm] + sodium(1+) [cytoplasm]
   Genes: HGNC:10910 or HGNC:10911

34. sulfate transport via chloride countertransport (2:1)
   chloride [cytoplasm] + 2 sulfate [extracellular space] => chloride [extracellular space] + 2 sulfate [cytoplasm]
   Genes: HGNC:14472

35. chloride transport via bicarbonate countertransport (2:1)
   2 chloride [extracellular space] + hydrogencarbonate [cytoplasm] => 2 chloride [cytoplasm] + hydrogencarbonate [extracellular space]
   Genes: HGNC:14472

36. glycine reversible transport via sodium and chloride symport (3:1:1)
   chloride [extracellular space] + glycine [extracellular space] + 3 sodium(1+) [extracellular space] <=> chloride [cytoplasm] + glycine [cytoplasm] + 3 sodium(1+) [cytoplasm]
   Genes: HGNC:11051

37. glycine reversible transport via proton symport
   glycine [extracellular space] + proton [extracellular space] <=> glycine [cytoplasm] + proton [cytoplasm]
   Genes: HGNC:18761 or HGNC:18762

38. transport of Glycine into the cell coupled with co-transport with Sodium and counter transport with proton by SNAT5 transporter.
   glycine [extracellular space] + proton [cytoplasm] + sodium(1+) [extracellular space] <=> glycine [cytoplasm] + proton [extracellular space] + sodium(1+) [cytoplasm]
   Genes: HGNC:18070

39. Serine transport (Na, H coupled)
   proton [cytoplasm] + 2 sodium(1+) [extracellular space] + L-serine [extracellular space] <=> proton [extracellular space] + 2 sodium(1+) [cytoplasm] + L-serine [cytoplasm]
   Genes: HGNC:18070

40. sulfate transport via sodium symport
   2 sodium(1+) [extracellular space] + sulfate [extracellular space] <=> 2 sodium(1+) [cytoplasm] + sulfate [cytoplasm]
   Genes: HGNC:15827

41. Seratonin reversible transport in via sodium symport/potassium antiport (1:2)
   2 potassium(1+) [cytoplasm] + 2 sodium(1+) [extracellular space] + serotonin(1+) [extracellular space] <=> 2 potassium(1+) [extracellular space] + 2 sodium(1+) [cytoplasm] + serotonin(1+) [cytoplasm]
   Genes: HGNC:11050

42. succinate transport via sodium symport
   2 sodium(1+) [extracellular space] + succinate(2-) [extracellular space] <=> 2 sodium(1+) [cytoplasm] + succinate(2-) [cytoplasm]
   Genes: HGNC:10917

43. phosphate transport in/out via two Na+ symporter
   2 sodium(1+) [extracellular space] + hydrogenphosphate [extracellular space] <=> 2 sodium(1+) [cytoplasm] + hydrogenphosphate [cytoplasm]
   Genes: HGNC:20305

44. transport of L-Cysteine into the cell coupled with co-transport with Sodium and counter transport with proton by SNAT5 transporter.
   L-cysteine [extracellular space] + proton [cytoplasm] + sodium(1+) [extracellular space] <=> L-cysteine [cytoplasm] + proton [extracellular space] + sodium(1+) [cytoplasm]
   Genes: HGNC:18070

45. L-cysteine transport via diffusion (extracellular to cytosol)
   L-cysteine [extracellular space] <=> L-cysteine [cytoplasm]
   Genes: HGNC:23087

46. Bicarbonate transport (Na/HCO3 1:3 cotransport)
   3 hydrogencarbonate [extracellular space] + sodium(1+) [extracellular space] <=> 3 hydrogencarbonate [cytoplasm] + sodium(1+) [cytoplasm]
   Genes: HGNC:11030

47. bilirubin transport via bicarbonate countertransport
   bilirubin(2-) [extracellular space] + hydrogencarbonate [cytoplasm] <=> bilirubin(2-) [cytoplasm] + hydrogencarbonate [extracellular space]
   Genes: HGNC:10959

48. Resistance-Nodulation-Cell Division (RND) TCDB:2.A.60.1.14
   lithocholate [extracellular space] + glutathionate(1-) [cytoplasm] + hydrogencarbonate [cytoplasm] <=> lithocholate [cytoplasm] + glutathionate(1-) [extracellular space] + hydrogencarbonate [extracellular space]
   Genes: HGNC:10956

49. Resistance-Nodulation-Cell Division (RND) TCDB:2.A.60.1.14
   lithocholate [extracellular space] + glutathionyl-leuc4 [cytoplasm] + hydrogencarbonate [cytoplasm] <=> lithocholate [cytoplasm] + glutathionyl-leuc4 [extracellular space] + hydrogencarbonate [extracellular space]
   Genes: HGNC:10956

50. Resistance-Nodulation-Cell Division (RND) TCDB:2.A.60.1.14
   lithocholate [extracellular space] + S-(2,4-dinitrophenyl)glutathione [cytoplasm] + hydrogencarbonate [cytoplasm] <=> lithocholate [cytoplasm] + S-(2,4-dinitrophenyl)glutathione [extracellular space] + hydrogencarbonate [extracellular space]
   Genes: HGNC:10956

51. Resistance-Nodulation-Cell Division (RND) TCDB:2.A.60.1.14
   lithocholate [extracellular space] + S-glutathionyl-ethacrynic-acid [cytoplasm] + hydrogencarbonate [cytoplasm] <=> lithocholate [cytoplasm] + S-glutathionyl-ethacrynic-acid [extracellular space] + hydrogencarbonate [extracellular space]
   Genes: HGNC:10956

52. Resistance-Nodulation-Cell Division (RND) TCDB:2.A.60.1.14
   glycolithocholate [extracellular space] + S-glutathionyl-ethacrynic-acid [cytoplasm] + hydrogencarbonate [cytoplasm] <=> glycolithocholate [cytoplasm] + S-glutathionyl-ethacrynic-acid [extracellular space] + hydrogencarbonate [extracellular space]
   Genes: HGNC:10956

53. Resistance-Nodulation-Cell Division (RND) TCDB:2.A.60.1.14
   glycolithocholate [extracellular space] + glutathionate(1-) [cytoplasm] + hydrogencarbonate [cytoplasm] <=> glycolithocholate [cytoplasm] + glutathionate(1-) [extracellular space] + hydrogencarbonate [extracellular space]
   Genes: HGNC:10956

54. Resistance-Nodulation-Cell Division (RND) TCDB:2.A.60.1.14
   glycolithocholate [extracellular space] + glutathionyl-leuc4 [cytoplasm] + hydrogencarbonate [cytoplasm] <=> glycolithocholate [cytoplasm] + glutathionyl-leuc4 [extracellular space] + hydrogencarbonate [extracellular space]
   Genes: HGNC:10956

55. Resistance-Nodulation-Cell Division (RND) TCDB:2.A.60.1.14
   glycolithocholate [extracellular space] + S-(2,4-dinitrophenyl)glutathione [cytoplasm] + hydrogencarbonate [cytoplasm] <=> glycolithocholate [cytoplasm] + S-(2,4-dinitrophenyl)glutathione [extracellular space] + hydrogencarbonate [extracellular space]
   Genes: HGNC:10956

56. Resistance-Nodulation-Cell Division (RND) TCDB:2.A.60.1.14
   S-(2,4-dinitrophenyl)glutathione [extracellular space] + acetylcholine [cytoplasm] + hydrogencarbonate [extracellular space] <=> S-(2,4-dinitrophenyl)glutathione [cytoplasm] + acetylcholine [extracellular space] + hydrogencarbonate [cytoplasm]
   Genes: HGNC:10956

57. Resistance-Nodulation-Cell Division (RND) TCDB:2.A.60.1.14
   acetylcholine [extracellular space] + glutathionate(1-) [cytoplasm] + hydrogencarbonate [cytoplasm] <=> acetylcholine [cytoplasm] + glutathionate(1-) [extracellular space] + hydrogencarbonate [extracellular space]
   Genes: HGNC:10956

58. Major Facilitator(MFS) TCDB:2.A.1.19.1
   acetylcholine [extracellular space] <=> acetylcholine [cytoplasm]
   Genes: HGNC:10963

59. Resistance-Nodulation-Cell Division (RND) TCDB:2.A.60.1.14
   S-glutathionyl-ethacrynic-acid [extracellular space] + acetylcholine [cytoplasm] + hydrogencarbonate [extracellular space] <=> S-glutathionyl-ethacrynic-acid [cytoplasm] + acetylcholine [extracellular space] + hydrogencarbonate [cytoplasm]
   Genes: HGNC:10956

60. Resistance-Nodulation-Cell Division (RND) TCDB:2.A.60.1.5
   S-glutathionyl-ethacrynic-acid [cytoplasm] + prostaglandin B2 [extracellular space] + hydrogencarbonate [cytoplasm] <=> S-glutathionyl-ethacrynic-acid [extracellular space] + prostaglandin B2 [cytoplasm] + hydrogencarbonate [extracellular space]
   Genes: HGNC:10959

61. Resistance-Nodulation-Cell Division (RND) TCDB:2.A.60.1.5
   glutathionyl-leuc4 [cytoplasm] + prostaglandin B2 [extracellular space] + hydrogencarbonate [cytoplasm] <=> glutathionyl-leuc4 [extracellular space] + prostaglandin B2 [cytoplasm] + hydrogencarbonate [extracellular space]
   Genes: HGNC:10959

62. Resistance-Nodulation-Cell Division (RND) TCDB:2.A.60.1.2
   prostaglandin B2 [extracellular space] + glutathionate(1-) [cytoplasm] + hydrogencarbonate [cytoplasm] <=> prostaglandin B2 [cytoplasm] + glutathionate(1-) [extracellular space] + hydrogencarbonate [extracellular space]
   Genes: HGNC:10955

63. Resistance-Nodulation-Cell Division (RND) TCDB:2.A.60.1.5
   glutathionate(1-) [cytoplasm] + hydrogencarbonate [cytoplasm] + leukotriene C4(2-) [extracellular space] <=> glutathionate(1-) [extracellular space] + hydrogencarbonate [extracellular space] + leukotriene C4(2-) [cytoplasm]
   Genes: HGNC:10959

64. folate transport by OATP
   folic acid [extracellular space] + hydrogencarbonate [cytoplasm] <=> folic acid [cytoplasm] + hydrogencarbonate [extracellular space]
   Genes: HGNC:10956 or HGNC:10959

65. Transport of 5-oxoprolinate
   5-oxoprolinate [extracellular space] + 2 sodium(1+) [extracellular space] <=> 5-oxoprolinate [cytoplasm] + 2 sodium(1+) [cytoplasm]

66. propionate transport by SMCT1
   sodium(1+) [extracellular space] + propionate [extracellular space] <=> sodium(1+) [cytoplasm] + propionate [cytoplasm]
   Genes: HGNC:19119

67. puryvate transport by SMCT1
   sodium(1+) [extracellular space] + pyruvate [extracellular space] <=> sodium(1+) [cytoplasm] + pyruvate [cytoplasm]
   Genes: HGNC:19119

68. pyruvate reversible transport via proton symport
   proton [extracellular space] + pyruvate [extracellular space] <=> proton [cytoplasm] + pyruvate [cytoplasm]
   Genes: HGNC:10922 or HGNC:10924 or HGNC:10928

69. Serotonin uniport
   serotonin(1+) [extracellular space] <=> serotonin(1+) [cytoplasm]
   Genes: HGNC:10963 or HGNC:10966

70. chloride transport via hydroxide countertransport (2:1)
   2 chloride [extracellular space] + water [cytoplasm] => 2 chloride [cytoplasm] + water [extracellular space]
   Genes: HGNC:14472

71. chloride transport via oxalate countertransport (2:1)
   2 chloride [extracellular space] + oxalate(2-) [cytoplasm] => 2 chloride [cytoplasm] + oxalate(2-) [extracellular space]
   Genes: HGNC:14472

72. carnitine transport by ATB0
   chloride [extracellular space] + (R)-carnitine [extracellular space] + 2 sodium(1+) [extracellular space] => chloride [cytoplasm] + (R)-carnitine [cytoplasm] + 2 sodium(1+) [cytoplasm]
   Genes: HGNC:11047

73. glutamate transport by B0AT3
   chloride [extracellular space] + L-glutamate(1-) [extracellular space] + sodium(1+) [extracellular space] => chloride [cytoplasm] + L-glutamate(1-) [cytoplasm] + sodium(1+) [cytoplasm]
   Genes: HGNC:26441 and HGNC:29437

74. methionine transport by B0AT3
   chloride [extracellular space] + L-methionine [extracellular space] + sodium(1+) [extracellular space] => chloride [cytoplasm] + L-methionine [cytoplasm] + sodium(1+) [cytoplasm]
   Genes: HGNC:26441 and HGNC:29437

75. L-methionine transport via diffusion (extracellular to cytosol)
   L-methionine [extracellular space] <=> L-methionine [cytoplasm]
   Genes: HGNC:23087 or HGNC:9225

76. Glutamate transport via Na, H symport and K antiport
   L-glutamate(1-) [extracellular space] + proton [extracellular space] + potassium(1+) [cytoplasm] + 3 sodium(1+) [extracellular space] => L-glutamate(1-) [cytoplasm] + proton [cytoplasm] + potassium(1+) [extracellular space] + 3 sodium(1+) [cytoplasm]
   Genes: HGNC:10939 or HGNC:10940 or HGNC:10941 or HGNC:10944 or HGNC:10945

77. cytidine transport in via sodium symport
   cytidine [extracellular space] + sodium(1+) [extracellular space] => cytidine [cytoplasm] + sodium(1+) [cytoplasm]
   Genes: HGNC:11001 or HGNC:16484

78. L-glutamine reversible transport via sodium symport
   L-glutamine [extracellular space] + sodium(1+) [extracellular space] => L-glutamine [cytoplasm] + sodium(1+) [cytoplasm]
   Genes: HGNC:11047 or HGNC:13447 or HGNC:13448 or (HGNC:13557 and HGNC:27960) or HGNC:14679 or (HGNC:27960 and HGNC:29437)

79. glycine transport via sodium symport
   glycine [extracellular space] + sodium(1+) [extracellular space] => glycine [cytoplasm] + sodium(1+) [cytoplasm]
   Genes: HGNC:11047 or HGNC:13447 or HGNC:13448 or (HGNC:13557 and HGNC:27960) or HGNC:14679 or (HGNC:27960 and HGNC:29437)

80. L-histidine transport in via sodium symport
   L-histidine [extracellular space] + sodium(1+) [extracellular space] => L-histidine [cytoplasm] + sodium(1+) [cytoplasm]
   Genes: HGNC:11047 or HGNC:13448

81. L-phenylalanine transport in via sodium symport
   sodium(1+) [extracellular space] + L-phenylalanine [extracellular space] => sodium(1+) [cytoplasm] + L-phenylalanine [cytoplasm]
   Genes: HGNC:11047 or HGNC:11057 or HGNC:11060 or HGNC:11061 or HGNC:13447 or HGNC:13448 or (HGNC:13557 and HGNC:27960) or HGNC:14679 or (HGNC:27960 and HGNC:29437)

82. L-phenylalanine transport via diffusion (extracellular to cytosol)
   L-phenylalanine [extracellular space] <=> L-phenylalanine [cytoplasm]
   Genes: HGNC:17027 or HGNC:23087 or HGNC:9225

83. L-serine via sodium symport
   sodium(1+) [extracellular space] + L-serine [extracellular space] => sodium(1+) [cytoplasm] + L-serine [cytoplasm]
   Genes: HGNC:11047 or HGNC:13447 or HGNC:13448 or (HGNC:13557 and HGNC:27960) or HGNC:14679 or (HGNC:27960 and HGNC:29437)

84. thymidine transport in via sodium symport
   sodium(1+) [extracellular space] + thymidine [extracellular space] => sodium(1+) [cytoplasm] + thymidine [cytoplasm]
   Genes: HGNC:11001 or HGNC:16484

85. L-threonine  via sodium symport
   sodium(1+) [extracellular space] + L-threonine [extracellular space] => sodium(1+) [cytoplasm] + L-threonine [cytoplasm]
   Genes: HGNC:11047 or HGNC:13447 or HGNC:13448 or (HGNC:13557 and HGNC:27960) or (HGNC:27960 and HGNC:29437)

86. Major Facilitator(MFS) TCDB:2.A.1.44.1
   L-threonine [extracellular space] <=> L-threonine [cytoplasm]
   Genes: HGNC:9225

87. Resistance-Nodulation-Cell Division (RND) TCDB:2.A.65.1.1
   bilirubin(2-) [extracellular space] + sodium(1+) [extracellular space] => bilirubin(2-) [cytoplasm] + sodium(1+) [cytoplasm]
   Genes: HGNC:2295

88. Major Facilitator(MFS) TCDB:2.A.18.6.3
   L-glutamate(1-) [extracellular space] + sodium(1+) [extracellular space] => L-glutamate(1-) [cytoplasm] + sodium(1+) [cytoplasm]

89. Glycoside-Pentoside-Hexuronide (GPH):Cation Symporter TCDB:2.A.28.1.1
   glycolithocholate [extracellular space] + 2 sodium(1+) [extracellular space] => glycolithocholate [cytoplasm] + 2 sodium(1+) [cytoplasm]
   Genes: HGNC:10905

90. Concentrative Nucleoside Transporter (CNT) TCDB:2.A.41.2.4
   2'-deoxyinosine [extracellular space] + sodium(1+) [extracellular space] => 2'-deoxyinosine [cytoplasm] + sodium(1+) [cytoplasm]
   Genes: HGNC:11002 or HGNC:16484

91. acetaldehyde reversible transport
   acetaldehyde [extracellular space] <=> acetaldehyde [cytoplasm]

92. acetone transport via proton symport
   Acetone [extracellular space] + proton [extracellular space] <=> Acetone [cytoplasm] + proton [cytoplasm]
   Genes: HGNC:10922 or HGNC:10924 or HGNC:10928

93. acetate reversible transport via proton symport
   acetate [extracellular space] + proton [extracellular space] <=> acetate [cytoplasm] + proton [cytoplasm]

94. Ca ATPase
   ATP(4-) [cytoplasm] + calcium(2+) [cytoplasm] + water [cytoplasm] => ADP(3-) [cytoplasm] + calcium(2+) [extracellular space] + proton [extracellular space] + hydrogenphosphate [cytoplasm]
   Genes: HGNC:814 or HGNC:815 or HGNC:816 or HGNC:817

95. beta-carotene transport via diffusion
   beta-carotene [extracellular space] <=> beta-carotene [cytoplasm]

96. CO2 transporter via diffusion
   carbon dioxide [extracellular space] <=> carbon dioxide [cytoplasm]

97. D-3-amino-isobutyrate transport
   (R)-3-aminoisobutyric acid [cytoplasm] => (R)-3-aminoisobutyric acid [extracellular space]

98. diacylglycerol transport
   diglyceride [extracellular space] <=> diglyceride [cytoplasm]

99. fatty acid transport via diffusion
   (4Z,7Z,10Z,13Z,16Z)-docosa-4,7,10,13,16-pentaenoic acid [extracellular space] <=> (4Z,7Z,10Z,13Z,16Z)-docosa-4,7,10,13,16-pentaenoic acid [cytoplasm]

100. digalsgalside hs transport
   Digalactosylceramidesulfate [cytoplasm] <=> Digalactosylceramidesulfate [extracellular space]

101. deoxyribose transport via diffusion
   2-deoxy-D-ribose [extracellular space] <=> 2-deoxy-D-ribose [cytoplasm]

102. galgalgalthcrm hs transport
   Gal-Gal-Gal-Gal-Gal-Glc-Cer [cytoplasm] <=> Gal-Gal-Gal-Gal-Gal-Glc-Cer [extracellular space]

103. galactose transport (uniport)
   D-galactose [extracellular space] <=> D-galactose [cytoplasm]
   Genes: HGNC:11005 or HGNC:11006 or HGNC:11007 or HGNC:13444 or HGNC:13812

104. D-galactose transport  via proton symport
   D-galactose [extracellular space] + 2 proton [extracellular space] <=> D-galactose [cytoplasm] + 2 proton [cytoplasm]
   Genes: HGNC:11036

105. L-glycerate export
   glycerate [cytoplasm] => glycerate [extracellular space]

106. hydrogen peroxide transport via diffusion
   hydrogen peroxide [extracellular space] <=> hydrogen peroxide [cytoplasm]

107. H2O transport via diffusion
   water [extracellular space] <=> water [cytoplasm]
   Genes: HGNC:633 or HGNC:634 or HGNC:637 or HGNC:638 or HGNC:642 or HGNC:7103

108. leukotriene A4 transport
   leukotriene A4(1-) [extracellular space] <=> leukotriene A4(1-) [cytoplasm]
   Genes: HGNC:18057

109. fatty acid transport via diffusion
   gamma-linolenate [extracellular space] <=> gamma-linolenate [cytoplasm]
   Genes: HGNC:10999

110. lysophosphatidylcholine transport
   1-lysophosphatidylcholine [extracellular space] <=> 1-lysophosphatidylcholine [cytoplasm]

111. monoacylglycerol 2 transport
   monoglyceride [extracellular space] <=> monoglyceride [cytoplasm]

112. maltose transport (uniport)
   maltose [extracellular space] <=> maltose [cytoplasm]
   Genes: HGNC:11007

113. ammonia transport via proton antiport
   proton [extracellular space] + ammonium [cytoplasm] <=> proton [cytoplasm] + ammonium [extracellular space]
   Genes: HGNC:10006 or HGNC:14572

114. superoxide anion transport via diffusion (extracellular)
   superoxide [cytoplasm] <=> superoxide [extracellular space]

115. o2 transport (diffusion)
   dioxygen [extracellular space] <=> dioxygen [cytoplasm]

116. phosphatidylethanolamine transport
   phosphatidylethanolamine [extracellular space] <=> phosphatidylethanolamine [cytoplasm]

117. prostaglandin uniport
   prostaglandin F2alpha(1-) [extracellular space] <=> prostaglandin F2alpha(1-) [cytoplasm]
   Genes: HGNC:10966 or HGNC:10966 or HGNC:10963

118. phosphatidylserine transport
   phosphatidyl-L-serine(1-) [extracellular space] <=> phosphatidyl-L-serine(1-) [cytoplasm]

119. retinoic acid transport
   all-trans-retinoate [cytoplasm] <=> all-trans-retinoate [extracellular space]

120. ribose transport via diffusion
   D-ribose [extracellular space] <=> D-ribose [cytoplasm]

121. RTOTAL transport
   fatty acid anion [extracellular space] <=> fatty acid anion [cytoplasm]

122. sulfate transport via oxalate countertransport (2:1)
   oxalate(2-) [cytoplasm] + 2 sulfate [extracellular space] => oxalate(2-) [extracellular space] + 2 sulfate [cytoplasm]
   Genes: HGNC:14472

123. sphingosylphosphorylcholine transport (diffusion)
   sphingosylphosphocholine acid [cytoplasm] <=> sphingosylphosphocholine acid [extracellular space]

124. sph1p transport
   sphinganine 1-phosphate(1-) [cytoplasm] <=> sphinganine 1-phosphate(1-) [extracellular space]

125. urate export from cytosol
   7,9-dihydro-1H-purine-2,6,8(3H)-trione [cytoplasm] => 7,9-dihydro-1H-purine-2,6,8(3H)-trione [extracellular space]

126. xenobiotic transport
   16-hydroxypalmitate [extracellular space] <=> 16-hydroxypalmitate [cytoplasm]

127. Amino Acid-Polyamine-Organocation (APC) TCDB:2.A.3.3.2
   L-citrulline [cytoplasm] <=> L-citrulline [extracellular space]

128. Amino Acid-Polyamine-Organocation (APC) TCDB:2.A.3.8.15
   L-citrulline [cytoplasm] + ornithine [extracellular space] <=> L-citrulline [extracellular space] + ornithine [cytoplasm]
   Genes: HGNC:11067

129. Facilitated diffusion
   FAD [extracellular space] <=> FAD [cytoplasm]

130. Facilitated diffusion
   UTP(4-) [cytoplasm] <=> UTP(4-) [extracellular space]

131. Amino acid transporter ATB0+ Facilitated diffusion
   beta-alanine [cytoplasm] <=> beta-alanine [extracellular space]

132. Free diffusion
   hydrosulfide [cytoplasm] <=> hydrosulfide [extracellular space]

133. Transport reaction
   Xanthurenic acid [cytoplasm] <=> Xanthurenic acid [extracellular space]

134. Postulated transport reaction
   riboflavin [extracellular space] <=> riboflavin [cytoplasm]

135. ATP Exporter (ATP-E) TCDB:9.A.6.1.1
   ATP(4-) [cytoplasm] <=> ATP(4-) [extracellular space]

136. Organic anion transporter 5 Utilized transport
   mono(glucosyluronic acid)bilirubin(2-) [extracellular space] <=> mono(glucosyluronic acid)bilirubin(2-) [cytoplasm]
   Genes: HGNC:18057

137. transport of Glycyl-glycine by the apical PEPT1 amino acid transporters across the brush border cells of the enterocytes of the intestine and renal cells
   glycylglycine [extracellular space] => glycylglycine [cytoplasm]
   Genes: HGNC:10920

138. Transport of q10
   coenzyme Q10 [extracellular space] <=> coenzyme Q10 [cytoplasm]

139. transport of ubiquinol into lymph
   ubiquinol-10 [cytoplasm] <=> ubiquinol-10 [extracellular space]

140. uptake of Rtotal by enterocytes
   fatty acid anion [extracellular space] + ATP(4-) [cytoplasm] + coenzyme A(4-) [cytoplasm] + 4 proton [cytoplasm] => fatty acyl-CoA [cytoplasm] + AMP(2-) [cytoplasm] + diphosphate(3-) [cytoplasm]

141. Exit of sulfocysteine into extra-cellular space
   S-sulfo-L-cysteine [cytoplasm] <=> S-sulfo-L-cysteine [extracellular space]

142. Transport of 4-methyl-2-oxopentanoate
   4-methyl-2-oxopentanoate [extracellular space] <=> 4-methyl-2-oxopentanoate [cytoplasm]

143. Transport of 5-S-methyl-5-thioadenosine
   5'-S-methyl-5'-thioadenosine [extracellular space] <=> 5'-S-methyl-5'-thioadenosine [cytoplasm]

144. Transport of S-adenosyl-L-homocysteine
   S-adenosyl-L-homocysteine [extracellular space] <=> S-adenosyl-L-homocysteine [cytoplasm]

145. Transport of 5-amino-1-(5-phospho-D-ribosyl)imidazole-4-carboxamide(2-)
   5-amino-1-(5-phospho-D-ribosyl)imidazole-4-carboxamide(2-) [extracellular space] <=> 5-amino-1-(5-phospho-D-ribosyl)imidazole-4-carboxamide(2-) [cytoplasm]

146. transport of proline via PAT4
   L-proline [extracellular space] <=> L-proline [cytoplasm]
   Genes: HGNC:19660

Genes: HGNC:18761, HGNC:11042, HGNC:11044, HGNC:11045, HGNC:11046, HGNC:10922, HGNC:10928, HGNC:10924, HGNC:11001, HGNC:11002, HGNC:16484, HGNC:14430, HGNC:18762, HGNC:11047, HGNC:11057, HGNC:11060, HGNC:11061, HGNC:13447, HGNC:13448, HGNC:13557, HGNC:27960, HGNC:14679, HGNC:29437, HGNC:18044, HGNC:18070, HGNC:10959, HGNC:814, HGNC:815, HGNC:816, HGNC:817, HGNC:11068, HGNC:11069, HGNC:11070, HGNC:14025, HGNC:10966, HGNC:10969, HGNC:14472, HGNC:23087, HGNC:10996, HGNC:10999, HGNC:11006, HGNC:11010, HGNC:13445, HGNC:13812, HGNC:14239, HGNC:22146, HGNC:23155, HGNC:11005, HGNC:11007, HGNC:13444, HGNC:11036, HGNC:11037, HGNC:11038, HGNC:23091, HGNC:28750, HGNC:10939, HGNC:10940, HGNC:10941, HGNC:10944, HGNC:10945, HGNC:633, HGNC:634, HGNC:637, HGNC:638, HGNC:642, HGNC:7103, HGNC:10913, HGNC:10914, HGNC:10915, HGNC:18057, HGNC:16270, HGNC:19119, HGNC:9225, HGNC:11071, HGNC:11072, HGNC:11073, HGNC:11077, HGNC:11078, HGNC:10006, HGNC:14572, HGNC:10910, HGNC:10911, HGNC:17027, HGNC:10963, HGNC:15827, HGNC:11050, HGNC:10917, HGNC:14409, HGNC:14411, HGNC:11067, HGNC:2295, HGNC:10905, HGNC:10956, HGNC:10955, HGNC:11051, HGNC:20305, HGNC:10920, HGNC:11030, HGNC:10970, HGNC:26441, HGNC:19660